Folate metabolism in Salmonella enterica subsp enterica serovar Mississippi str 2010K 1406
Subsystem of AGORA2 Salmonella enterica subsp enterica serovar Mississippi str 2010K 1406, a genome-scale metabolic model of Salmonella enterica subsp enterica serovar Mississippi str 2010K 1406, version 2.01. It holds 28 reactions and 30 genes.

- chorismate + L-glutamine -> 4-amino-4-deoxychorismate + L-glutamate in the cytosol. 4-amino-4-deoxychorismate synthase (EC 2.6.1.85), encoded by 1212561.4.1997_22.peg or 1212561.4.3352_21.peg.
- 4-amino-4-deoxychorismate -> 4-Aminobenzoate + proton + Pyruvate in the cytosol. 4-aminobenzoate synthase (EC 4.1.3.38), encoded by 1212561.4.340.peg.
- 2-Amino-4-hydroxy-6-hydroxymethyl-7,8-dihydropteridine + 4-Aminobenzoate -> Dihydropteroate + Water in the cytosol. dihydropteroate synthase (EC 2.5.1.15), encoded by (WP_000764711.1 or B389_RS0122735) or WP_000445203.1.
- ATP + Dihydropteroate + L-glutamate -> ADP + 7,8-Dihydrofolate + proton + hydrogenphosphate in the cytosol. dihydrofolate synthase (EC 6.3.2.12), encoded by 1212561.4.1142_11_19.peg.
- 7,8-Dihydrofolate + Nicotinamide adenine dinucleotide phosphate <-> Folate + Nicotinamide adenine dinucleotide phosphate - reduced in the cytosol. dihydrofolate reductase (EC 1.5.1.3), encoded by WP_000624379.1 or B389_RS0113585.
- 7,8-Dihydrofolate + proton + Nicotinamide adenine dinucleotide phosphate - reduced <-> Nicotinamide adenine dinucleotide phosphate + 5,6,7,8-Tetrahydrofolate in the cytosol. Dihydrofolate Reductase (EC 1.5.1.3), encoded by 1212561.4.2803_12.peg.
- 5-formyltetrahydrofolate(2-) + L-glutamate <-> proton + N-Formyl-L-glutamate + 5,6,7,8-Tetrahydrofolate in the cytosol. 5-Formyltetrahydrofolate:L-glutamate N-formiminotransferase, encoded by B389_RS0115985 or WP_001285165.1.
- ATP + L-glutamate + 5,6,7,8-Tetrahydrofolate -> ADP + proton + hydrogenphosphate + Tetrahydrofolyl-[Glu](2) in the cytosol. TetrahydrofolateL-glutamate gamma-ligase (ADP-forming) (EC 6.3.2.17), encoded by 1212561.4.1142_11_19.peg.
- 5-Formiminotetrahydrofolate + L-glutamate <-> N-Formimidoyl-L-glutamate + proton + 5,6,7,8-Tetrahydrofolate in the cytosol. Glutamate formiminotransferase (EC 2.1.2.5) @ Glutamate formyltransferase, encoded by WP_001285165.1 or B389_RS0115985.
- Glycine + Nicotinamide adenine dinucleotide + 5,6,7,8-Tetrahydrofolate -> Carbon dioxide + 5,10-Methylenetetrahydrofolate + Nicotinamide adenine dinucleotide - reduced + Ammonium in the cytosol. Glycine Cleavage System (EC 2.1.2.10), encoded by WP_000972950.1 or (WP_001028591.1 or B389_RS0102430).
- 5-Methyltetrahydrofolate + Nicotinamide adenine dinucleotide phosphate <-> 2 proton + 5,10-Methylenetetrahydrofolate + Nicotinamide adenine dinucleotide phosphate - reduced in the cytosol. methylenetetrahydrofolate reductase NADPH2 (EC 1.5.1.20), encoded by WP_000007507.1 or B389_RS0118175.
- 5,10-Methylenetetrahydrofolate + Nicotinamide adenine dinucleotide phosphate <-> 5,10-Methenyltetrahydrofolate + Nicotinamide adenine dinucleotide phosphate - reduced in the cytosol. Methylenetetrahydrofolate Dehydrogenase (NADP) (EC 1.5.1.5), encoded by B389_RS0120275 and B389_RS0120275.
- 5-formyltetrahydrofolate(2-) + proton <-> Water + 5,10-Methenyltetrahydrofolate in the cytosol. aminomethyltransferase, encoded by B389_RS0102430 or WP_001028591.1.
- Water + 5,10-Methenyltetrahydrofolate <-> 10-Formyltetrahydrofolate + proton in the cytosol. Methenyltetrahydrofolate Cyclohydrolase (EC 3.5.4.9), encoded by B389_RS0120275 and B389_RS0120275.
- 10-Formyltetrahydrofolate + ATP + 4 L-glutamate -> 10-formyltetrahydrofolate-[Glu](5) + ADP + 3 Water + proton + hydrogenphosphate in the cytosol. Folylpolyglutamate Synthetase (10Fthf) (EC 6.3.2.17), encoded by B389_RS0105605 and B389_RS0105605.
- 10-Formyltetrahydrofolate + Water -> Formate + proton + 5,6,7,8-Tetrahydrofolate in the cytosol. formyltetrahydrofolate deformylase (EC 3.5.1.10), encoded by B389_RS0107505 or WP_001191156.1.
- N2-Formyl-N1-(5-phospho-D-ribosyl)glycinamide + 2 proton + 5,6,7,8-Tetrahydrofolate <-> N1-(5-Phospho-D-ribosyl)glycinamide + Water + 5,10-Methenyltetrahydrofolate in the cytosol. rxn03005, encoded by WP_001028591.1 or B389_RS0102430.
- 2-Amino-4-hydroxy-6-hydroxymethyl-7,8-dihydropteridine diphosphate + 4-Aminobenzoate -> Dihydropteroate + Diphosphate in the cytosol. dihydropteroate synthase (EC 2.5.1.15), encoded by 1212561.4.4618.peg.
- meso-2,6-Diaminoheptanedioate + Water + Nicotinamide adenine dinucleotide phosphate <-> proton + L-2-Amino-6-oxopimelate + Nicotinamide adenine dinucleotide phosphate - reduced + Ammonium in the cytosol. Meso-diaminopimelate D-dehydrogenase (EC 1.4.1.16), encoded by 1212561.4.1136.peg or 1212561.4.2053.peg.
- 7,8-dihydroneopterin 3-triphosphate(4-) + Water -> Dihydroneopterin monophosphate + proton + Diphosphate in the cytosol. Dihydroneopterin triphosphate pyrophosphatase (EC 3.6.1.-), no gene assigned.
- Dihydroneopterin monophosphate + Water -> Dihydroneopterin + hydrogenphosphate in the cytosol. Dihydroneopterin monophosphate dephosphorylase (EC 3.6.1.-), no gene assigned.
- Dihydroneopterin -> 2-Amino-4-hydroxy-6-hydroxymethyl-7,8-dihydropteridine + glycolaldehyde in the cytosol. dihydroneopterin aldolase (EC 4.1.2.25), encoded by 1212561.4.2958_7.peg.
- 2-Amino-4-hydroxy-6-hydroxymethyl-7,8-dihydropteridine + ATP -> 2-Amino-4-hydroxy-6-hydroxymethyl-7,8-dihydropteridine diphosphate + AMP + proton in the cytosol. 2-amino-4-hydroxy-6-hydroxymethyldihydropteridine diphosphokinase (EC 2.7.6.3), encoded by 1212561.4.574.peg.
- 5-formyltetrahydrofolate(2-) + ATP -> ADP + 5,10-Methenyltetrahydrofolate + hydrogenphosphate in the cytosol. 5-Formethyltetrahydrofolate Cyclo-Ligase (EC 6.3.3.2), encoded by (WP_031603754.1 or B389_RS0110220) or WP_001263768.1.
- GTP + Water -> Formamidopyrimidine nucleoside triphosphate in the cytosol. GTP 7, 8-8, 9-Dihydrolase (EC 3.5.4.16), encoded by B389_RS0114835.
- Formamidopyrimidine nucleoside triphosphate + Water -> 2,5-Diaminopyrimidine nucleoside triphosphate + Formate + proton in the cytosol. Formamidopyrimidine Nucleoside Triphosphate 7, 8-8, 9-Dihydrolase (EC 3.5.4.16), encoded by B389_RS0114835.
- 2,5-Diaminopyrimidine nucleoside triphosphate -> 2,5-Diamino-6-(5-triphosphoryl-3,4-trihydroxy-2-oxopentyl)- amino-4-oxopyrimidine in the cytosol. GTP 7, 8-8, 9-Dihydrolase (EC 3.5.4.16), encoded by B389_RS0114835.
- 7,8-dihydroneopterin 3-triphosphate(4-) + Water -> 2,5-Diamino-6-(5-triphosphoryl-3,4-trihydroxy-2-oxopentyl)- amino-4-oxopyrimidine in the cytosol. 2-Amino-4-Hydroxy-6- (Erythro-1, 2, 3-Trihydroxypropyl) Dihydropteridine Triphosphate 7, 8-8, 9-Dihydrolase (EC 3.5.4.16), encoded by B389_RS0114835.

Genes: B389_RS0115985, WP_001285165.1, 1212561.4.340.peg, 1212561.4.1997_22.peg, 1212561.4.3352_21.peg, 1212561.4.1136.peg, 1212561.4.2053.peg, WP_000624379.1, B389_RS0113585, 1212561.4.2803_12.peg, 1212561.4.1142_11_19.peg, 1212561.4.2958_7.peg, WP_000764711.1, B389_RS0122735, WP_000445203.1, 1212561.4.4618.peg, B389_RS0102430, WP_001028591.1, B389_RS0105605, WP_031603754.1, B389_RS0110220, WP_001263768.1, B389_RS0107505, WP_001191156.1, WP_000972950.1, 1212561.4.574.peg, WP_000007507.1, B389_RS0118175, B389_RS0120275, B389_RS0114835